Organism: Homo sapiens
Category: Metabolic

## Description
A triglyceride (TG, triacylglycerol, TAG, or triacylglyceride) is an ester derived from glycerol and three fatty acids. Triglycerides are the main constituents of body fat in humans and other animals, as well as vegetable fat. They are also present in the blood to enable the bidirectional transference of adipose fat and blood glucose from the liver, and are a major component of human skin oils. (Wikipedia) De novo biosynthesis of triglycerides is also known as the phosphatidic acid pathway, and it is mainly associated with the liver and adipose tissue. All membrane-localized enzymes are coloured dark green in the image. First, dihydroxyacetone phosphate (or glycerone phosphate) from glycolysis is used by the cytosolic enzyme glycerol-3-phosphate dehydrogenase [NAD(+)] to synthesize sn-glycerol 3-phosphate. Second, the mitochondrial outer membrane enzyme glycerol-3-phosphate acyltransferase esterifies an acyl-group to the sn-1 position of sn-glycerol 3-phosphate to form 1-acyl-sn-glycerol 3-phosphate (lysophosphatidic acid or LPA). The next three steps are localized to the endoplasmic reticulum membrane. The enzyme 1-acyl-sn-glycerol-3-phosphate acyltransferase converts LPA into phosphatidic acid (1,2-diacyl-sn-glycerol 3-phosphate) by esterifying an acyl-group to the sn-2 position of the glycerol backbone. Next, magnesium-dependent phosphatidate phosphatase catalyzes the conversion of phosphatidic acid into diacylglycerol. Last, the enzyme diacylglycerol O-acyltransferase synthesizes triacylglycerol from diacylglycerol and a fatty acyl-CoA.

## Steps
1. NADH + Dihydroxyacetone phosphate + Hydrogen Ion => NAD + Glycerol 3-phosphate; enzyme: Glycerol-3-phosphate dehydrogenase [NAD(+)], cytoplasmic (GPD1)
2. Isodocosanoyl-CoA + Glycerol 3-phosphate => Coenzyme A + LPA(i-22:0/0:0); enzyme: Glycerol-3-phosphate acyltransferase 1, mitochondrial (GPAM)
3. LPA(i-22:0/0:0) + Isononadecanoyl-CoA => Coenzyme A + PA(i-22:0/i-19:0); enzyme: 1-acyl-sn-glycerol-3-phosphate acyltransferase alpha (AGPAT1)
4. PA(i-22:0/i-19:0) + Water => DG(i-22:0/i-19:0/0:0) + Phosphate; enzyme: Phosphatidate phosphatase LPIN1 (LPIN1)
5. DG(i-22:0/i-19:0/0:0) + Tetradecanoyl-CoA => Coenzyme A + TG(i-22:0/i-19:0/14:0); enzyme: Diacylglycerol O-acyltransferase 1 (DGAT1)

## Linked pathways
Glycolysis via Dihydroxyacetone phosphate

## Proteins
Glycerol-3-phosphate acyltransferase 1, mitochondrial (GPAM, Q9HCL2); Glycerol-3-phosphate dehydrogenase [NAD(+)], cytoplasmic (GPD1, P21695); 1-acyl-sn-glycerol-3-phosphate acyltransferase alpha (AGPAT1, Q99943); Diacylglycerol O-acyltransferase 1 (DGAT1, O75907); Phosphatidate phosphatase LPIN1 (LPIN1, Q14693)

## Metabolites
Coenzyme A; DG(i-22:0/i-19:0/0:0); Dihydroxyacetone phosphate; Glycerol 3-phosphate; Hydrogen Ion; Isodocosanoyl-CoA; Isononadecanoyl-CoA; LPA(i-22:0/0:0); NAD; NADH; PA(i-22:0/i-19:0); Phosphate; TG(i-22:0/i-19:0/14:0); Tetradecanoyl-CoA; Water

## References
PMID 18238778, PMID 21873652, PMID 16214399, PMID 8944226, PMID 24549054, PMID 7772607, PMID 14702039, PMID 17974005

Pathway: De Novo Triacylglycerol Biosynthesis TG(i-22:0/i-19:0/14:0) (SMP0042307, PW043211)